Path2Models BMID000000142135: Xylene degradation
Organism: Helicobacter pylori (strain 35A)
1 reaction and 1 gene.
The model assigns no subsystems; reactions are grouped by the KEGG pathway of their KEGG reaction, so a group may be only a fragment of its pathway. Arrows are two-way because the pipeline did not curate directions.

- 2-Hydroxy-5-methyl-cis,cis-muconate <-> 5-methyl-2-oxo-3-hexene-1,6-dioate in the intracellular. 2-Hydroxy-5-methyl-cis,cis-muconate 2-Oxo-5-methyl-cis-muconate isomerase (EC 5.3.2.-), encoded by HMPREF4655_21157.